One subsystem of EMBL GEMs Bacteroides vulgatus ATCC 8482, a genome-scale metabolic model of Bacteroides vulgatus ATCC 8482: 6 reactions and 3 genes.
The model file names no subsystems; reactions are grouped by the subsystem or pathway that their identifiers have in BiGG, VMH, KEGG or MetaCyc, so a group may be only a fragment of its pathway.

1. Alpha-glucuronidase, de-branching xylan
   H2O + Xylan (4 backbone units, 1 glcur side chain) <=> D-Glucuronate + Xylotetraose  (cytosol)
   Genes: BVU_RS00160 [WP_011964593_1]

2. Exo-xylosidase
   3 H2O + Xylotetraose <=> 4 D-Xylose  (cytosol)
   Genes: BVU_RS02830 [WP_011964800_1]

3. Exo-xylosidase
   2 H2O + Xylotriose <=> 3 D-Xylose  (cytosol)
   Genes: BVU_RS02830 [WP_011964800_1]

4. Exo-xylosidase
   H2O + Xylobiose <=> 2 D-Xylose  (cytosol)
   Genes: BVU_RS02830 [WP_011964800_1]

5. Xylanase (endo-acting) (extracellular)
   H2O + Xylan (12 backbone units, 3 glcur side chain) => Xylan (4 backbone units, 1 glcur side chain) + Xylan (8 backbone units, 2 glcur side chain)  (extracellular space)
   Genes: BVU_RS00215 [WP_008670188_1]

6. Xylanase (endo-acting) (extracellular)
   H2O + Xylan (8 backbone units, 2 glcur side chain) => 2 Xylan (4 backbone units, 1 glcur side chain)  (extracellular space)
   Genes: BVU_RS00215 [WP_008670188_1]

Genes: BVU_RS00160, BVU_RS00215, BVU_RS02830

Subsystem: Xylan Metabolism